# Cardiolipin Biosynthesis CL(a-13:0/i-14:0/18:2(9Z,11Z)/i-16:0)[rac] (SMP0388242)

Organism: Homo sapiens
Category: Metabolite Pathway / Metabolic

## Reactions among these elements
1. Dihydroxyacetone phosphate + NADH => Glycerol 3-phosphate + NAD; catalyst: Glycerol-3-phosphate dehydrogenase [NAD(+)], cytoplasmic (GPD1)
2. Anteisotridecanoyl-CoA + Glycerol 3-phosphate => Coenzyme A + LysoPA(a-13:0/0:0); catalyst: Glycerol-3-phosphate acyltransferase (GPAM)
3. LysoPA(a-13:0/0:0) + Isotetradecanoyl-CoA => PA(a-13:0/i-14:0) + Coenzyme A; catalyst: 1-Acyl-sn-glycerol-3-phosphate acyltransferase epsilon (AGPAT5)
4. Cytidine triphosphate + PA(a-13:0/i-14:0) => Pyrophosphate + CDP-DG(a-13:0/i-14:0); catalyst: Phosphatidate cytidylyltransferase 2 (CDS2)
5. CDP-DG(a-13:0/i-14:0) + Glycerol 3-phosphate => PGP(a-13:0/i-14:0) + Cytidine monophosphate; catalyst: CDP-diacylglycerol--glycerol-3-phosphate 3-phosphatidyltransferase, mitochondrial (PGS1)

## Proteins
Glycerol-3-phosphate dehydrogenase [NAD(+)], cytoplasmic (GPD1, P21695); 1-Acyl-sn-glycerol-3-phosphate acyltransferase epsilon (AGPAT5, Q9NUQ2); Phosphatidate cytidylyltransferase 2 (CDS2, O95674); CDP-diacylglycerol--glycerol-3-phosphate 3-phosphatidyltransferase, mitochondrial (PGS1, Q32NB8); Phosphatidylglycerophosphatase and protein-tyrosine phosphatase 1 (PTPMT1, Q8WUK0); Cardiolipin synthase (CRLS1, Q9UJA2); Glycerol-3-phosphate acyltransferase

## Genes in the diagram
GPAM

## Metabolites
Anteisotridecanoyl-CoA; CDP-DG(18:2(9Z,11Z)/i-16:0); CDP-DG(a-13:0/i-14:0); Coenzyme A; Cytidine monophosphate; Cytidine triphosphate; Dihydroxyacetone phosphate; Glycerol 3-phosphate; Hydrogen Ion; Isotetradecanoyl-CoA; LysoPA(a-13:0/0:0); NAD; NADH; PA(a-13:0/i-14:0); PG(16:0/16:0); PGP(a-13:0/i-14:0); Phosphate; Pyrophosphate; Water

## Description
Cardiolipin (CL) is an important component of the inner mitochondrial membrane where it constitutes about 20% of the total lipid composition. It is essential for the optimal function of numerous enzymes that are involved in mitochondrial energy metabolism (Wikipedia). Cardiolipin biosynthesis occurs mainly in the mitochondria, but there also exists an alternative synthesis route for CDP-diacylglycerol that takes place in the endoplasmic reticulum. This second route may supplement this pathway. All membrane-localized enzymes are coloured dark green in the image. First, dihydroxyacetone phosphate (or glycerone phosphate) from glycolysis is used by the cytosolic enzyme glycerol-3-phosphate dehydrogenase [NAD(+)] to synthesize sn-glycerol 3-phosphate. Second, the mitochondrial outer membrane enzyme glycerol-3-phosphate acyltransferase esterifies an acyl-group to the sn-1 position of sn-glycerol 3-phosphate to form 1-acyl-sn-glycerol 3-phosphate (lysophosphatidic acid or LPA). Third, the enzyme 1-acyl-sn-glycerol-3-phosphate acyltransferase converts LPA into phosphatidic acid (PA or 1,2-diacyl-sn-glycerol 3-phosphate) by esterifying an acyl-group to the sn-2 position of the glycerol backbone. PA is then transferred to the inner mitochondrial membrane to continue cardiolipin synthesis. Fourth, magnesium-dependent phosphatidate cytidylyltransferase catalyzes the conversion of PA into CDP-diacylglycerol. Fifth, CDP-diacylglycerol--glycerol-3-phosphate 3-phosphatidyltransferase synthesizes phosphatidylglycerophosphate (PGP). Sixth, phosphatidylglycerophosphatase and protein-tyrosine phosphatase dephosphorylates PGP to form phosphatidylglycerol (PG). Last, cardiolipin synthase catalyzes the synthesis of cardiolipin by transferring a phosphatidyl group from a second CDP-diacylglycerol to PG. It requires a divalent metal cation cofactor.

## References
PMID 16678169, PMID 21173190, PMID 22409430, PMID 18238778, PMID 24549054, PMID 7772607, PMID 14702039, PMID 17974005